Fatty acid biosynthesis - Bacillus subtilis subsp. subtilis BSP1
KEGG pathway bsl00061
Organism: Bacillus subtilis subsp. subtilis BSP1 (Prokaryotes > Bacteria > Bacilli > Bacillus)
The steps and any description are KEGG's general ones. This genome's genes are matched to them by orthology.
Class: Metabolism > Lipid metabolism

Fatty acid biosynthesis, elongation (module M00083, complete in this genome):
Step 1: Acetyl-[acyl-carrier protein] + Malonyl-[acyl-carrier protein] => Acetoacetyl-[acp]. Acetyl-[acyl-carrier protein] + Malonyl-[acyl-carrier protein] <=> Acetoacetyl-[acp] + CO2 + Acyl-carrier protein (R04355, EC 2.3.1.179). Catalysed by 3-oxoacyl-[acyl-carrier-protein] synthase II: A7A1_0951.
Step 2: Acetoacetyl-[acp] <=> (3R)-3-Hydroxybutanoyl-[acyl-carrier protein]. (3R)-3-Hydroxybutanoyl-[acyl-carrier protein] + NADP+ <=> Acetoacetyl-[acp] + NADPH + H+ (R04533, EC 1.1.1.100). Catalysed by 3-oxoacyl-[acyl-carrier protein] reductase: A7A1_0738, A7A1_2509, A7A1_3399, A7A1_3494.
Step 3: (3R)-3-Hydroxybutanoyl-[acyl-carrier protein] <=> But-2-enoyl-[acyl-carrier protein]. (3R)-3-Hydroxybutanoyl-[acyl-carrier protein] <=> But-2-enoyl-[acyl-carrier protein] + H2O (R04428, EC 4.2.1.59). Catalysed by 3-hydroxyacyl-[acyl-carrier-protein] dehydratase: A7A1_1078.
Step 4: But-2-enoyl-[acyl-carrier protein] <=> Butyryl-[acp]. Butyryl-[acp] + NAD+ <=> But-2-enoyl-[acyl-carrier protein] + NADH + H+ (R04429, EC 1.3.1.9). Catalysed by enoyl-[acyl-carrier protein] reductase I: A7A1_0989. Alternatively: Butyryl-[acp] + NADP+ <=> But-2-enoyl-[acyl-carrier protein] + NADPH + H+ (R04430, EC 1.3.1.10, 1.3.1.104). Catalysed by enoyl-[acyl-carrier protein] reductase I: A7A1_0989; enoyl-[acyl-carrier protein] reductase III: A7A1_0300.
Step 5: Butyryl-[acp] + Malonyl-[acyl-carrier protein] => 3-Oxohexanoyl-[acp]. Butyryl-[acp] + Malonyl-[acyl-carrier protein] <=> 3-Oxohexanoyl-[acp] + CO2 + Acyl-carrier protein (R04952, EC 2.3.1.179). Catalysed by 3-oxoacyl-[acyl-carrier-protein] synthase II: A7A1_0951.
Step 6: 3-Oxohexanoyl-[acp] <=> (3R)-3-Hydroxyhexanoyl-[acyl-carrier protein]. (3R)-3-Hydroxyhexanoyl-[acyl-carrier protein] + NADP+ <=> 3-Oxohexanoyl-[acp] + NADPH + H+ (R04953, EC 1.1.1.100). Catalysed by 3-oxoacyl-[acyl-carrier protein] reductase: A7A1_0738, A7A1_2509, A7A1_3399, A7A1_3494.
Step 7: (3R)-3-Hydroxyhexanoyl-[acyl-carrier protein] <=> trans-Hex-2-enoyl-[acp]. (3R)-3-Hydroxyhexanoyl-[acyl-carrier protein] <=> trans-Hex-2-enoyl-[acp] + H2O (R04954, EC 4.2.1.59). Catalysed by 3-hydroxyacyl-[acyl-carrier-protein] dehydratase: A7A1_1078.
Step 8: trans-Hex-2-enoyl-[acp] <=> Hexanoyl-[acp]. Hexanoyl-[acp] + NAD+ <=> trans-Hex-2-enoyl-[acp] + NADH + H+ (R04955, EC 1.3.1.9). Catalysed by enoyl-[acyl-carrier protein] reductase I: A7A1_0989. Alternatively: Hexanoyl-[acp] + NADP+ <=> trans-Hex-2-enoyl-[acp] + NADPH + H+ (R04956, EC 1.3.1.10, 1.3.1.104). Catalysed by enoyl-[acyl-carrier protein] reductase I: A7A1_0989; enoyl-[acyl-carrier protein] reductase III: A7A1_0300.
Step 9: Hexanoyl-[acp] + Malonyl-[acyl-carrier protein] => 3-Oxooctanoyl-[acp]. Hexanoyl-[acp] + Malonyl-[acyl-carrier protein] <=> 3-Oxooctanoyl-[acp] + CO2 + Acyl-carrier protein (R04957, EC 2.3.1.179). Catalysed by 3-oxoacyl-[acyl-carrier-protein] synthase II: A7A1_0951.
Step 10: 3-Oxooctanoyl-[acp] <=> (3R)-3-Hydroxyoctanoyl-[acyl-carrier protein]. (3R)-3-Hydroxyoctanoyl-[acyl-carrier protein] + NADP+ <=> 3-Oxooctanoyl-[acp] + NADPH + H+ (R04536, EC 1.1.1.100). Catalysed by 3-oxoacyl-[acyl-carrier protein] reductase: A7A1_0738, A7A1_2509, A7A1_3399, A7A1_3494.
Step 11: (3R)-3-Hydroxyoctanoyl-[acyl-carrier protein] <=> trans-Oct-2-enoyl-[acp]. (3R)-3-Hydroxyoctanoyl-[acyl-carrier protein] <=> trans-Oct-2-enoyl-[acp] + H2O (R04537, EC 4.2.1.59). Catalysed by 3-hydroxyacyl-[acyl-carrier-protein] dehydratase: A7A1_1078.
Step 12: trans-Oct-2-enoyl-[acp] <=> Octanoyl-[acp]. Octanoyl-[acp] + NAD+ <=> trans-Oct-2-enoyl-[acp] + NADH + H+ (R04958, EC 1.3.1.9). Catalysed by enoyl-[acyl-carrier protein] reductase I: A7A1_0989. Alternatively: Octanoyl-[acp] + NADP+ <=> trans-Oct-2-enoyl-[acp] + NADPH + H+ (R04959, EC 1.3.1.10, 1.3.1.104). Catalysed by enoyl-[acyl-carrier protein] reductase I: A7A1_0989; enoyl-[acyl-carrier protein] reductase III: A7A1_0300.
Step 13: Octanoyl-[acp] + Malonyl-[acyl-carrier protein] => 3-Oxodecanoyl-[acp]. Octanoyl-[acp] + Malonyl-[acyl-carrier protein] <=> 3-Oxodecanoyl-[acp] + CO2 + Acyl-carrier protein (R04960, EC 2.3.1.179). Catalysed by 3-oxoacyl-[acyl-carrier-protein] synthase II: A7A1_0951.
Step 14: 3-Oxodecanoyl-[acp] <=> (3R)-3-Hydroxydecanoyl-[acyl-carrier protein]. (3R)-3-Hydroxydecanoyl-[acyl-carrier protein] + NADP+ <=> 3-Oxodecanoyl-[acp] + NADPH (R04534, EC 1.1.1.100). Catalysed by 3-oxoacyl-[acyl-carrier protein] reductase: A7A1_0738, A7A1_2509, A7A1_3399, A7A1_3494.
Step 15: (3R)-3-Hydroxydecanoyl-[acyl-carrier protein] <=> trans-Dec-2-enoyl-[acp]. (3R)-3-Hydroxydecanoyl-[acyl-carrier protein] <=> trans-Dec-2-enoyl-[acp] + H2O (R04535, EC 4.2.1.59). Catalysed by 3-hydroxyacyl-[acyl-carrier-protein] dehydratase: A7A1_1078.
Step 16: trans-Dec-2-enoyl-[acp] <=> Decanoyl-[acp]. Decanoyl-[acp] + NAD+ <=> trans-Dec-2-enoyl-[acp] + NADH + H+ (R04961, EC 1.3.1.9). Catalysed by enoyl-[acyl-carrier protein] reductase I: A7A1_0989. Alternatively: Decanoyl-[acp] + NADP+ <=> trans-Dec-2-enoyl-[acp] + NADPH + H+ (R04962, EC 1.3.1.10, 1.3.1.104). Catalysed by enoyl-[acyl-carrier protein] reductase I: A7A1_0989; enoyl-[acyl-carrier protein] reductase III: A7A1_0300.
Step 17: Decanoyl-[acp] + Malonyl-[acyl-carrier protein] => 3-Oxododecanoyl-[acp]. Decanoyl-[acp] + Malonyl-[acyl-carrier protein] <=> 3-Oxododecanoyl-[acp] + CO2 + Acyl-carrier protein (R04963, EC 2.3.1.179). Catalysed by 3-oxoacyl-[acyl-carrier-protein] synthase II: A7A1_0951.
Step 18: 3-Oxododecanoyl-[acp] <=> (3R)-3-Hydroxydodecanoyl-[acyl-carrier protein]. (3R)-3-Hydroxydodecanoyl-[acyl-carrier protein] + NADP+ <=> 3-Oxododecanoyl-[acp] + NADPH + H+ (R04964, EC 1.1.1.100). Catalysed by 3-oxoacyl-[acyl-carrier protein] reductase: A7A1_0738, A7A1_2509, A7A1_3399, A7A1_3494.
Step 19: (3R)-3-Hydroxydodecanoyl-[acyl-carrier protein] <=> trans-Dodec-2-enoyl-[acp]. (3R)-3-Hydroxydodecanoyl-[acyl-carrier protein] <=> trans-Dodec-2-enoyl-[acp] + H2O (R04965, EC 4.2.1.59). Catalysed by 3-hydroxyacyl-[acyl-carrier-protein] dehydratase: A7A1_1078.
Step 20: trans-Dodec-2-enoyl-[acp] <=> Dodecanoyl-[acyl-carrier protein]. Dodecanoyl-[acyl-carrier protein] + NAD+ <=> trans-Dodec-2-enoyl-[acp] + NADH + H+ (R04724, EC 1.3.1.9). Catalysed by enoyl-[acyl-carrier protein] reductase I: A7A1_0989. Alternatively: Dodecanoyl-[acyl-carrier protein] + NADP+ <=> trans-Dodec-2-enoyl-[acp] + NADPH + H+ (R04725, EC 1.3.1.10, 1.3.1.104). Catalysed by enoyl-[acyl-carrier protein] reductase I: A7A1_0989; enoyl-[acyl-carrier protein] reductase III: A7A1_0300.
Step 21: Dodecanoyl-[acyl-carrier protein] + Malonyl-[acyl-carrier protein] => 3-Oxotetradecanoyl-[acp]. Dodecanoyl-[acyl-carrier protein] + Malonyl-[acyl-carrier protein] <=> 3-Oxotetradecanoyl-[acp] + CO2 + Acyl-carrier protein (R04726, EC 2.3.1.179). Catalysed by 3-oxoacyl-[acyl-carrier-protein] synthase II: A7A1_0951.
Step 22: 3-Oxotetradecanoyl-[acp] <=> (3R)-3-Hydroxytetradecanoyl-[acyl-carrier protein]. (3R)-3-Hydroxytetradecanoyl-[acyl-carrier protein] + NADP+ <=> 3-Oxotetradecanoyl-[acp] + NADPH + H+ (R04566, EC 1.1.1.100). Catalysed by 3-oxoacyl-[acyl-carrier protein] reductase: A7A1_0738, A7A1_2509, A7A1_3399, A7A1_3494.
Step 23: (3R)-3-Hydroxytetradecanoyl-[acyl-carrier protein] <=> trans-Tetradec-2-enoyl-[acp]. (3R)-3-Hydroxytetradecanoyl-[acyl-carrier protein] <=> trans-Tetradec-2-enoyl-[acp] + H2O (R04568, EC 4.2.1.59). Catalysed by 3-hydroxyacyl-[acyl-carrier-protein] dehydratase: A7A1_1078.
Step 24: trans-Tetradec-2-enoyl-[acp] <=> Tetradecanoyl-[acp]. Tetradecanoyl-[acp] + NAD+ <=> trans-Tetradec-2-enoyl-[acp] + NADH + H+ (R04966, EC 1.3.1.9). Catalysed by enoyl-[acyl-carrier protein] reductase I: A7A1_0989. Alternatively: Tetradecanoyl-[acp] + NADP+ <=> trans-Tetradec-2-enoyl-[acp] + NADPH + H+ (R04967, EC 1.3.1.10, 1.3.1.104). Catalysed by enoyl-[acyl-carrier protein] reductase I: A7A1_0989; enoyl-[acyl-carrier protein] reductase III: A7A1_0300.
Step 25: Tetradecanoyl-[acp] + Malonyl-[acyl-carrier protein] => 3-Oxohexadecanoyl-[acp]. Tetradecanoyl-[acp] + Malonyl-[acyl-carrier protein] <=> 3-Oxohexadecanoyl-[acp] + CO2 + Acyl-carrier protein (R04968, EC 2.3.1.179). Catalysed by 3-oxoacyl-[acyl-carrier-protein] synthase II: A7A1_0951.
Step 26: 3-Oxohexadecanoyl-[acp] <=> (3R)-3-Hydroxypalmitoyl-[acyl-carrier protein]. (3R)-3-Hydroxypalmitoyl-[acyl-carrier protein] + NADP+ <=> 3-Oxohexadecanoyl-[acp] + NADPH + H+ (R04543, EC 1.1.1.100). Catalysed by 3-oxoacyl-[acyl-carrier protein] reductase: A7A1_0738, A7A1_2509, A7A1_3399, A7A1_3494.
Step 27: (3R)-3-Hydroxypalmitoyl-[acyl-carrier protein] <=> trans-Hexadec-2-enoyl-[acp]. (3R)-3-Hydroxypalmitoyl-[acyl-carrier protein] <=> trans-Hexadec-2-enoyl-[acp] + H2O (R04544, EC 4.2.1.59). Catalysed by 3-hydroxyacyl-[acyl-carrier-protein] dehydratase: A7A1_1078.
Step 28: trans-Hexadec-2-enoyl-[acp] <=> Hexadecanoyl-[acp]. Hexadecanoyl-[acp] + NAD+ <=> trans-Hexadec-2-enoyl-[acp] + NADH + H+ (R04969, EC 1.3.1.9). Catalysed by enoyl-[acyl-carrier protein] reductase I: A7A1_0989. Alternatively: Hexadecanoyl-[acp] + NADP+ <=> trans-Hexadec-2-enoyl-[acp] + NADPH + H+ (R04970, EC 1.3.1.10, 1.3.1.104). Catalysed by enoyl-[acyl-carrier protein] reductase I: A7A1_0989; enoyl-[acyl-carrier protein] reductase III: A7A1_0300.

Fatty acid biosynthesis, initiation (module M00082, complete in this genome):
Step 1: Acetyl-CoA <=> Malonyl-CoA. ATP + Acetyl-CoA + HCO3- <=> ADP + Orthophosphate + Malonyl-CoA (R00742, EC 6.4.1.2). Catalysed by acetyl-CoA carboxylase, biotin carboxylase subunit: A7A1_0712, A7A1_3608; acetyl-CoA carboxylase carboxyl transferase subunit alpha: A7A1_0761; acetyl-CoA carboxylase carboxyl transferase subunit beta: A7A1_0760; acetyl-CoA carboxylase biotin carboxyl carrier protein: A7A1_3607.
Step 2: Malonyl-CoA => Malonyl-[acyl-carrier protein]. Malonyl-CoA + Acyl-carrier protein <=> CoA + Malonyl-[acyl-carrier protein] (R01626, EC 2.3.1.39). Catalysed by [acyl-carrier-protein] S-malonyltransferase: A7A1_3495.
Step 3: From the substrate of step 1: Acetyl-CoA => Acetyl-[acyl-carrier protein]. Reaction R01624. No gene is listed for this step.
Step 4: Acetyl-[acyl-carrier protein] + Malonyl-[acyl-carrier protein] => Acetoacetyl-[acp]. Reaction R04355 (A7A1_0951), as in step 1 of module M00083.
  Alternative to steps 3-4: Acetyl-CoA + Malonyl-[acyl-carrier protein] => Acetoacetyl-[acp]. Acetyl-CoA + Malonyl-[acyl-carrier protein] <=> Acetoacetyl-[acp] + CoA + CO2 (R10707, EC 2.3.1.180). Catalysed by 3-oxoacyl-[acyl-carrier-protein] synthase III: A7A1_0950, A7A1_3717.

Further reactions:
  Hexadecanoic acid => Palmitoyl-CoA. ATP + Hexadecanoic acid + CoA <=> AMP + Palmitoyl-CoA + Diphosphate (R01280, EC 6.2.1.3). Catalysed by long-chain-fatty-acid---CoA ligase: A7A1_3191, A7A1_3707.
  Acyl-[acyl-carrier protein] + Malonyl-[acyl-carrier protein] => 3-Oxoacyl-[acyl-carrier protein]. Acyl-[acyl-carrier protein] + Malonyl-[acyl-carrier protein] <=> 3-Oxoacyl-[acyl-carrier protein] + CO2 + Acyl-carrier protein (R02768, EC 2.3.1.179). Catalysed by 3-oxoacyl-[acyl-carrier-protein] synthase II: A7A1_0951.
  3-Oxoacyl-[acyl-carrier protein] <=> (3R)-3-Hydroxyacyl-[acyl-carrier protein]. (3R)-3-Hydroxyacyl-[acyl-carrier protein] + NADP+ <=> 3-Oxoacyl-[acyl-carrier protein] + NADPH + H+ (R02767, EC 1.1.1.100). Catalysed by 3-oxoacyl-[acyl-carrier protein] reductase: A7A1_0738, A7A1_2509, A7A1_3399, A7A1_3494.
  (3R)-3-Hydroxyacyl-[acyl-carrier protein] <=> trans-2,3-Dehydroacyl-[acyl-carrier protein]. (3R)-3-Hydroxyacyl-[acyl-carrier protein] <=> trans-2,3-Dehydroacyl-[acyl-carrier protein] + H2O (R10208, EC 4.2.1.59). Catalysed by 3-hydroxyacyl-[acyl-carrier-protein] dehydratase: A7A1_1078.
  trans-2,3-Dehydroacyl-[acyl-carrier protein] <=> Acyl-[acyl-carrier protein]. Acyl-[acyl-carrier protein] + NAD+ <=> trans-2,3-Dehydroacyl-[acyl-carrier protein] + NADH + H+ (R01403, EC 1.3.1.9). Catalysed by enoyl-[acyl-carrier protein] reductase I: A7A1_0989.
  trans-2,3-Dehydroacyl-[acyl-carrier protein] <=> Acyl-[acyl-carrier protein]. Acyl-[acyl-carrier protein] + NADP+ <=> trans-2,3-Dehydroacyl-[acyl-carrier protein] + NADPH + H+ (R01404, EC 1.3.1.10, 1.3.1.104). Catalysed by enoyl-[acyl-carrier protein] reductase I: A7A1_0989; enoyl-[acyl-carrier protein] reductase III: A7A1_0300.
  Hexadecanoyl-[acp] + Malonyl-[acyl-carrier protein] => 3-Oxostearoyl-[acp]. Hexadecanoyl-[acp] + Malonyl-[acyl-carrier protein] <=> 3-Oxostearoyl-[acp] + Acyl-carrier protein + CO2 (R07762, EC 2.3.1.179). Catalysed by 3-oxoacyl-[acyl-carrier-protein] synthase II: A7A1_0951.
  3-Oxostearoyl-[acp] <=> (3R)-3-Hydroxyoctadecanoyl-[acyl-carrier protein]. 3-Oxostearoyl-[acp] + NADPH + H+ <=> (3R)-3-Hydroxyoctadecanoyl-[acyl-carrier protein] + NADP+ (R07763, EC 1.1.1.100). Catalysed by 3-oxoacyl-[acyl-carrier protein] reductase: A7A1_0738, A7A1_2509, A7A1_3399, A7A1_3494.
  (3R)-3-Hydroxyoctadecanoyl-[acyl-carrier protein] <=> (2E)-Octadecenoyl-[acp]. (3R)-3-Hydroxyoctadecanoyl-[acyl-carrier protein] <=> (2E)-Octadecenoyl-[acp] + H2O (R07764, EC 2.3.1.-, 4.2.1.-). Catalysed by 3-hydroxyacyl-[acyl-carrier-protein] dehydratase: A7A1_1078.
  (2E)-Octadecenoyl-[acp] <=> Octadecanoyl-[acyl-carrier protein]. (2E)-Octadecenoyl-[acp] + NADH + H+ <=> Octadecanoyl-[acyl-carrier protein] + NAD+ (R07765, EC 1.3.1.9). Catalysed by enoyl-[acyl-carrier protein] reductase I: A7A1_0989.
  Long-chain fatty acid => Long-chain acyl-CoA. ATP + Long-chain fatty acid + CoA <=> AMP + Diphosphate + Long-chain acyl-CoA (R00390, EC 6.2.1.3). Catalysed by long-chain-fatty-acid---CoA ligase: A7A1_3191, A7A1_3707.

Other genes on the map:
  A7A1_3493: Acyl carrier protein [K02078]

Compounds on the reference map, across all species:
Acetyl-CoA; Malonyl-CoA; Palmitoyl-CoA; Acyl-[acyl-carrier protein]; Acyl-carrier protein; Hexadecanoic acid; Malonate; Long-chain fatty acid; 3-Oxoacyl-[acyl-carrier protein]; trans-2,3-Dehydroacyl-[acyl-carrier protein]; (9Z)-Octadecenoic acid; Oleoyl-[acyl-carrier protein]; Malonyl-[acyl-carrier protein]; (3R)-3-Hydroxyacyl-[acyl-carrier protein]; Octadecanoic acid; Decanoic acid; Dodecanoic acid; Long-chain acyl-CoA; Acetyl-[acyl-carrier protein]; Octadecanoyl-[acyl-carrier protein]; cis-Dec-3-enoyl-[acp]; But-2-enoyl-[acyl-carrier protein]; (3R)-3-Hydroxybutanoyl-[acyl-carrier protein]; (3R)-3-Hydroxydecanoyl-[acyl-carrier protein]; (3R)-3-Hydroxyoctanoyl-[acyl-carrier protein]; (3R)-3-Hydroxypalmitoyl-[acyl-carrier protein]; (3R)-3-Hydroxytetradecanoyl-[acyl-carrier protein]; Dodecanoyl-[acyl-carrier protein]; Acetoacetyl-[acp]; Butyryl-[acp]; 3-Oxohexanoyl-[acp]; (3R)-3-Hydroxyhexanoyl-[acyl-carrier protein]; trans-Hex-2-enoyl-[acp]; Hexanoyl-[acp]; 3-Oxooctanoyl-[acp]; trans-Oct-2-enoyl-[acp]; Octanoyl-[acp]; 3-Oxodecanoyl-[acp]; trans-Dec-2-enoyl-[acp]; Decanoyl-[acp]; 3-Oxododecanoyl-[acp]; (3R)-3-Hydroxydodecanoyl-[acyl-carrier protein]; trans-Dodec-2-enoyl-[acp]; 3-Oxotetradecanoyl-[acp]; trans-Tetradec-2-enoyl-[acp]; Tetradecanoyl-[acp]; 3-Oxohexadecanoyl-[acp]; trans-Hexadec-2-enoyl-[acp]; Hexadecanoyl-[acp]; Octanoic acid; Tetradecanoic acid; (9Z)-Hexadecenoic acid; 3-Oxostearoyl-[acp]; (3R)-3-Hydroxyoctadecanoyl-[acyl-carrier protein]; (2E)-Octadecenoyl-[acp]; Hexadecenoyl-[acyl-carrier protein]; Long-chain acyl-[acyl-carrier protein]; n-7 Unsaturated acyl-[acyl-carrier protein]

Modules complete in this genome:
  beta-Oxidation, acyl-CoA synthesis (M00086)
  Fatty acid biosynthesis, initiation (M00082)
  Fatty acid biosynthesis, elongation (M00083)

Related pathways:
  Citrate cycle (TCA cycle); Fatty acid degradation; Mycolic acid biosynthesis; beta-Alanine metabolism; Glycerolipid metabolism; Glycerophospholipid metabolism; Pyruvate metabolism; Lipoic acid metabolism
